Path2Models BMID000000140235: Streptomycin biosynthesis
Organism: Bdellovibrio bacteriovorus (strain ATCC 15356 / DSM 50701 / NCIB 9529 / HD100)
4 reactions and 4 genes.
The model assigns no subsystems; reactions are grouped by the KEGG pathway of their KEGG reaction, so a group may be only a fragment of its pathway. Arrows are two-way because the pipeline did not curate directions.

reaction | equation | compartment | EC | gene rule | PMID
ATP:D-glucose 6-phosphotransferase | H(+) + beta-D-glucose 6-phosphate(2-) + ADP <=> ATP + D-glucopyranose | intracellular | 2.7.1.1, 2.7.1.2 | BD_RS05570 | -
1D-myo-Inositol 3-phosphate phosphohydrolase | H2O + 1D-myo-inositol 3-phosphate(2-) <=> myo-inositol + phosphate | intracellular | 3.1.3.25 | BD_RS15265 | -
dTDPglucose 4,6-hydro-lyase | H2O + dTDP-4-dehydro-6-deoxy-alpha-D-glucose <=> dTDP-alpha-D-glucose | intracellular | 4.2.1.46 | rfbB | -
dTTP:alpha-D-glucose-1-phosphate thymidylyltransferase | H(+) + diphosphate(3-) + dTDP-alpha-D-glucose <=> H(+) + dTTP(3-) + alpha-D-glucose 1-phosphate(2-) | intracellular | 2.7.7.24, 2.7.7.33 | rfbA | -

Genes: BD_RS05570, BD_RS15265, rfbB, rfbA